Path2Models BMID000000140489: Phenylpropanoid biosynthesis
Organism: Cyclobacterium marinum (strain ATCC 25205 / DSM 745)
3 reactions and 1 gene.
The model assigns no subsystems; reactions are grouped by the KEGG pathway of their KEGG reaction, so a group may be only a fragment of its pathway. Arrows are two-way because the pipeline did not curate directions.

reaction | equation | compartment | EC | gene rule | PMID
MNXR15520_i: Donor:hydrogen-peroxide oxidoreductase | 4-hydroxycinnamyl alcohol <-> p-hydroxyphenyl lignin | intracellular | 1.11.1.21, 1.11.1.7 | Cycma_0047 | -
MNXR15083_i: Donor:hydrogen-peroxide oxidoreductase | coniferol <-> guaiacyl lignin | intracellular | 1.11.1.21, 1.11.1.7 | Cycma_0047 | -
MNXR35951_i: Donor:hydrogen-peroxide oxidoreductase | sinapyl alcohol <-> syringal lignin | intracellular | 1.11.1.21, 1.11.1.7 | Cycma_0047 | -